A KEGG organism pathway
Organism: Paraconexibacter antarcticus (Prokaryotes > Bacteria > Actinomycetota > Paraconexibacter)
Projected from a reference pathway through KEGG orthologs, so not all of it need apply to this organism.

Reaction sequence 1 (genes listed for only part of it)
1) Palmitoyl-CoA => trans-Hexadec-2-enoyl-CoA. Palmitoyl-CoA + FAD <=> trans-Hexadec-2-enoyl-CoA + FADH2 (R01279, EC 1.3.3.6, 1.3.8.7, 1.3.8.8). Catalysed by acyl-CoA oxidase: NBH00_09185; acyl-CoA dehydrogenase: NBH00_02970, NBH00_04355, NBH00_04615, NBH00_05650, NBH00_06115, NBH00_08375, NBH00_12170, NBH00_19955, NBH00_22880; long-chain-acyl-CoA dehydrogenase: NBH00_02760, NBH00_21760.
2) trans-Hexadec-2-enoyl-CoA <=> (S)-3-Hydroxyhexadecanoyl-CoA. (S)-3-Hydroxyhexadecanoyl-CoA <=> trans-Hexadec-2-enoyl-CoA + H2O (R04738, EC 4.2.1.17). Catalysed by enoyl-CoA hydratase: NBH00_01270, NBH00_03305, NBH00_08380; 3-hydroxyacyl-CoA dehydrogenase / enoyl-CoA hydratase / 3-hydroxybutyryl-CoA epimerase: NBH00_04375.
3) (S)-3-Hydroxyhexadecanoyl-CoA <=> 3-Oxopalmitoyl-CoA. (S)-3-Hydroxyhexadecanoyl-CoA + NAD+ <=> 3-Oxopalmitoyl-CoA + NADH + H+ (R04737, EC 1.1.1.35). Catalysed by 3-hydroxyacyl-CoA dehydrogenase / enoyl-CoA hydratase / 3-hydroxybutyryl-CoA epimerase: NBH00_04375.
4) 3-Oxopalmitoyl-CoA <=> Tetradecanoyl-CoA + Acetyl-CoA. Tetradecanoyl-CoA + Acetyl-CoA <=> CoA + 3-Oxopalmitoyl-CoA (R03991, EC 2.3.1.16). Catalysed by acetyl-CoA acyltransferase: NBH00_20370, NBH00_20685.
5) Tetradecanoyl-CoA => trans-Tetradec-2-enoyl-CoA. Tetradecanoyl-CoA + FAD <=> trans-Tetradec-2-enoyl-CoA + FADH2 (R03990, EC 1.3.3.6, 1.3.8.7, 1.3.8.8). Catalysed by acyl-CoA oxidase: NBH00_09185; acyl-CoA dehydrogenase: NBH00_02970, NBH00_04355, NBH00_04615, NBH00_05650, NBH00_06115, NBH00_08375, NBH00_12170, NBH00_19955, NBH00_22880; long-chain-acyl-CoA dehydrogenase: NBH00_02760, NBH00_21760.
6) trans-Tetradec-2-enoyl-CoA <=> (S)-3-Hydroxytetradecanoyl-CoA. (S)-3-Hydroxytetradecanoyl-CoA <=> trans-Tetradec-2-enoyl-CoA + H2O (R04740, EC 4.2.1.17). Catalysed by enoyl-CoA hydratase: NBH00_01270, NBH00_03305, NBH00_08380; 3-hydroxyacyl-CoA dehydrogenase / enoyl-CoA hydratase / 3-hydroxybutyryl-CoA epimerase: NBH00_04375.
7) (S)-3-Hydroxytetradecanoyl-CoA <=> 3-Oxotetradecanoyl-CoA. (S)-3-Hydroxytetradecanoyl-CoA + NAD+ <=> 3-Oxotetradecanoyl-CoA + NADH (R04739, EC 1.1.1.35). Catalysed by 3-hydroxyacyl-CoA dehydrogenase / enoyl-CoA hydratase / 3-hydroxybutyryl-CoA epimerase: NBH00_04375.
8) 3-Oxotetradecanoyl-CoA <=> Lauroyl-CoA + Acetyl-CoA. Lauroyl-CoA + Acetyl-CoA <=> CoA + 3-Oxotetradecanoyl-CoA (R03858, EC 2.3.1.16). Catalysed by acetyl-CoA acyltransferase: NBH00_20370, NBH00_20685.
9) Lauroyl-CoA => 2-trans-Dodecenoyl-CoA. Lauroyl-CoA + FAD <=> 2-trans-Dodecenoyl-CoA + FADH2 (R03857, EC 1.3.3.6, 1.3.8.7, 1.3.8.8). Catalysed by acyl-CoA oxidase: NBH00_09185; acyl-CoA dehydrogenase: NBH00_02970, NBH00_04355, NBH00_04615, NBH00_05650, NBH00_06115, NBH00_08375, NBH00_12170, NBH00_19955, NBH00_22880; long-chain-acyl-CoA dehydrogenase: NBH00_02760, NBH00_21760.
10) 2-trans-Dodecenoyl-CoA <=> (S)-3-Hydroxydodecanoyl-CoA. (S)-3-Hydroxydodecanoyl-CoA <=> 2-trans-Dodecenoyl-CoA + H2O (R04170, EC 4.2.1.17). Catalysed by enoyl-CoA hydratase: NBH00_01270, NBH00_03305, NBH00_08380; 3-hydroxyacyl-CoA dehydrogenase / enoyl-CoA hydratase / 3-hydroxybutyryl-CoA epimerase: NBH00_04375.
11) (S)-3-Hydroxydodecanoyl-CoA <=> 3-Oxododecanoyl-CoA. (S)-3-Hydroxydodecanoyl-CoA + NAD+ <=> 3-Oxododecanoyl-CoA + NADH + H+ (R04741, EC 1.1.1.35). Catalysed by 3-hydroxyacyl-CoA dehydrogenase / enoyl-CoA hydratase / 3-hydroxybutyryl-CoA epimerase: NBH00_04375.
12) 3-Oxododecanoyl-CoA <=> Decanoyl-CoA + Acetyl-CoA. Decanoyl-CoA + Acetyl-CoA <=> CoA + 3-Oxododecanoyl-CoA (R04742, EC 2.3.1.16). Catalysed by acetyl-CoA acyltransferase: NBH00_20370, NBH00_20685.
13) Decanoyl-CoA => trans-Dec-2-enoyl-CoA. Decanoyl-CoA + FAD <=> trans-Dec-2-enoyl-CoA + FADH2 (R04754, EC 1.3.3.6, 1.3.8.7, 1.3.8.8). Catalysed by acyl-CoA oxidase: NBH00_09185; acyl-CoA dehydrogenase: NBH00_02970, NBH00_04355, NBH00_04615, NBH00_05650, NBH00_06115, NBH00_08375, NBH00_12170, NBH00_19955, NBH00_22880; long-chain-acyl-CoA dehydrogenase: NBH00_02760, NBH00_21760.
14) trans-Dec-2-enoyl-CoA <=> (S)-Hydroxydecanoyl-CoA. (S)-Hydroxydecanoyl-CoA <=> trans-Dec-2-enoyl-CoA + H2O (R04744, EC 4.2.1.17). Catalysed by enoyl-CoA hydratase: NBH00_01270, NBH00_03305, NBH00_08380; 3-hydroxyacyl-CoA dehydrogenase / enoyl-CoA hydratase / 3-hydroxybutyryl-CoA epimerase: NBH00_04375.
15) (S)-Hydroxydecanoyl-CoA <=> 3-Oxodecanoyl-CoA. Reaction R04743. No gene is listed for this step.
16) 3-Oxodecanoyl-CoA <=> Octanoyl-CoA + Acetyl-CoA. Octanoyl-CoA + Acetyl-CoA <=> CoA + 3-Oxodecanoyl-CoA (R03778, EC 2.3.1.16). Catalysed by acetyl-CoA acyltransferase: NBH00_20370, NBH00_20685.
17) Octanoyl-CoA => trans-Oct-2-enoyl-CoA. Octanoyl-CoA + FAD <=> trans-Oct-2-enoyl-CoA + FADH2 (R03777, EC 1.3.3.6, 1.3.8.7, 1.3.8.8). Catalysed by acyl-CoA oxidase: NBH00_09185; acyl-CoA dehydrogenase: NBH00_02970, NBH00_04355, NBH00_04615, NBH00_05650, NBH00_06115, NBH00_08375, NBH00_12170, NBH00_19955, NBH00_22880; long-chain-acyl-CoA dehydrogenase: NBH00_02760, NBH00_21760.
18) trans-Oct-2-enoyl-CoA <=> (S)-3-Hydroxyoctanoyl-CoA. (S)-3-Hydroxyoctanoyl-CoA <=> trans-Oct-2-enoyl-CoA + H2O (R04746, EC 4.2.1.17). Catalysed by enoyl-CoA hydratase: NBH00_01270, NBH00_03305, NBH00_08380; 3-hydroxyacyl-CoA dehydrogenase / enoyl-CoA hydratase / 3-hydroxybutyryl-CoA epimerase: NBH00_04375.
19) (S)-3-Hydroxyoctanoyl-CoA <=> 3-Oxooctanoyl-CoA. (S)-3-Hydroxyoctanoyl-CoA + NAD+ <=> 3-Oxooctanoyl-CoA + NADH + H+ (R04745, EC 1.1.1.35). Catalysed by 3-hydroxyacyl-CoA dehydrogenase / enoyl-CoA hydratase / 3-hydroxybutyryl-CoA epimerase: NBH00_04375.
20) 3-Oxooctanoyl-CoA <=> Hexanoyl-CoA + Acetyl-CoA. Hexanoyl-CoA + Acetyl-CoA <=> CoA + 3-Oxooctanoyl-CoA (R04747, EC 2.3.1.16). Catalysed by acetyl-CoA acyltransferase: NBH00_20370, NBH00_20685.
21) Hexanoyl-CoA => trans-Hex-2-enoyl-CoA. Hexanoyl-CoA + FAD <=> trans-Hex-2-enoyl-CoA + FADH2 (R04751, EC 1.3.3.6, 1.3.8.1, 1.3.8.7, 1.3.8.8). Catalysed by acyl-CoA oxidase: NBH00_09185; butyryl-CoA dehydrogenase: NBH00_09845; acyl-CoA dehydrogenase: NBH00_02970, NBH00_04355, NBH00_04615, NBH00_05650, NBH00_06115, NBH00_08375, NBH00_12170, NBH00_19955, NBH00_22880; long-chain-acyl-CoA dehydrogenase: NBH00_02760, NBH00_21760.
22) trans-Hex-2-enoyl-CoA <=> (S)-Hydroxyhexanoyl-CoA. (S)-Hydroxyhexanoyl-CoA <=> trans-Hex-2-enoyl-CoA + H2O (R04749, EC 4.2.1.17). Catalysed by enoyl-CoA hydratase: NBH00_01270, NBH00_03305, NBH00_08380; 3-hydroxyacyl-CoA dehydrogenase / enoyl-CoA hydratase / 3-hydroxybutyryl-CoA epimerase: NBH00_04375.
23) (S)-Hydroxyhexanoyl-CoA <=> 3-Oxohexanoyl-CoA. (S)-Hydroxyhexanoyl-CoA + NAD+ <=> 3-Oxohexanoyl-CoA + NADH + H+ (R04748, EC 1.1.1.35). Catalysed by 3-hydroxyacyl-CoA dehydrogenase / enoyl-CoA hydratase / 3-hydroxybutyryl-CoA epimerase: NBH00_04375.
24) 3-Oxohexanoyl-CoA <=> Butanoyl-CoA + Acetyl-CoA. Acetyl-CoA + Butanoyl-CoA <=> CoA + 3-Oxohexanoyl-CoA (R01177, EC 2.3.1.16, 2.3.1.9). Catalysed by acetyl-CoA C-acetyltransferase: NBH00_04370, NBH00_04635, bktB (NBH00_05470), NBH00_08545, NBH00_09410, NBH00_09835, NBH00_12570, NBH00_16665, NBH00_18280, NBH00_19945, NBH00_20310; acetyl-CoA acyltransferase: NBH00_20370, NBH00_20685.
25) Butanoyl-CoA <=> Crotonoyl-CoA. Butanoyl-CoA + FAD <=> FADH2 + Crotonoyl-CoA (R01175, EC 1.3.3.6, 1.3.8.1, 1.3.8.7). Catalysed by acyl-CoA oxidase: NBH00_09185; butyryl-CoA dehydrogenase: NBH00_09845; acyl-CoA dehydrogenase: NBH00_02970, NBH00_04355, NBH00_04615, NBH00_05650, NBH00_06115, NBH00_08375, NBH00_12170, NBH00_19955, NBH00_22880.
26) Crotonoyl-CoA <=> (S)-3-Hydroxybutanoyl-CoA. (S)-3-Hydroxybutanoyl-CoA <=> Crotonoyl-CoA + H2O (R03026, EC 4.2.1.17). Catalysed by enoyl-CoA hydratase: NBH00_01270, NBH00_03305, NBH00_08380; 3-hydroxyacyl-CoA dehydrogenase / enoyl-CoA hydratase / 3-hydroxybutyryl-CoA epimerase: NBH00_04375.
27) (S)-3-Hydroxybutanoyl-CoA <=> Acetoacetyl-CoA. (S)-3-Hydroxybutanoyl-CoA + NAD+ <=> Acetoacetyl-CoA + NADH + H+ (R01975, EC 1.1.1.35). Catalysed by 3-hydroxyacyl-CoA dehydrogenase / enoyl-CoA hydratase / 3-hydroxybutyryl-CoA epimerase: NBH00_04375.
28) Acetoacetyl-CoA <=> Acetyl-CoA. 2 Acetyl-CoA <=> CoA + Acetoacetyl-CoA (R00238, EC 2.3.1.16, 2.3.1.9). Catalysed by acetyl-CoA C-acetyltransferase: NBH00_04370, NBH00_04635, bktB, NBH00_08545, NBH00_09410, NBH00_09835, NBH00_12570, NBH00_16665, NBH00_18280, NBH00_19945, NBH00_20310; acetyl-CoA acyltransferase: NBH00_20370, NBH00_20685.

Reaction sequence 2 (genes listed for only part of it)
1) Acetyl-CoA => Malonyl-CoA. ATP + Acetyl-CoA + HCO3- <=> ADP + Orthophosphate + Malonyl-CoA (R00742, EC 6.4.1.2). Catalysed by acetyl-CoA carboxylase biotin carboxyl carrier protein: NBH00_05570, NBH00_08315; acetyl-CoA/propionyl-CoA/long-chain acyl-CoA carboxylase, biotin carboxylase, biotin carboxyl carrier protein: NBH00_01945.
2) Malonyl-CoA => Malonyl-[acyl-carrier protein]. Malonyl-CoA + Acyl-carrier protein <=> CoA + Malonyl-[acyl-carrier protein] (R01626, EC 2.3.1.39). Catalysed by [acyl-carrier-protein] S-malonyltransferase: NBH00_19530.
3) From the substrate of step 1: Acetyl-CoA => Acetyl-[acyl-carrier protein]. Reaction R01624. No gene is listed for this step.
4) Acetyl-[acyl-carrier protein] + Malonyl-[acyl-carrier protein] => Acetoacetyl-[acp]. Acetyl-[acyl-carrier protein] + Malonyl-[acyl-carrier protein] <=> Acetoacetyl-[acp] + CO2 + Acyl-carrier protein (R04355, EC 2.3.1.179). Catalysed by 3-oxoacyl-[acyl-carrier-protein] synthase II: NBH00_19550.
  Alternative to steps 3-4: Acetyl-CoA + Malonyl-[acyl-carrier protein] => Acetoacetyl-[acp]. Acetyl-CoA + Malonyl-[acyl-carrier protein] <=> Acetoacetyl-[acp] + CoA + CO2 (R10707, EC 2.3.1.180). Catalysed by 3-oxoacyl-[acyl-carrier-protein] synthase III: NBH00_19535.

Further reactions
  Acetoacetyl-[acp] => (3R)-3-Hydroxybutanoyl-[acyl-carrier protein]. (3R)-3-Hydroxybutanoyl-[acyl-carrier protein] + NADP+ <=> Acetoacetyl-[acp] + NADPH + H+ (R04533, EC 1.1.1.100). Catalysed by 3-oxoacyl-[acyl-carrier protein] reductase: NBH00_04630, NBH00_05605, NBH00_08305, NBH00_08310, NBH00_08335, NBH00_08355, NBH00_13385, NBH00_14695, fabG (NBH00_19540), NBH00_19950, NBH00_20690.
  Butyryl-[acp] + Malonyl-[acyl-carrier protein] => 3-Oxohexanoyl-[acp]. Butyryl-[acp] + Malonyl-[acyl-carrier protein] <=> 3-Oxohexanoyl-[acp] + CO2 + Acyl-carrier protein (R04952, EC 2.3.1.179). Catalysed by 3-oxoacyl-[acyl-carrier-protein] synthase II: NBH00_19550.
  3-Oxohexanoyl-[acp] => (3R)-3-Hydroxyhexanoyl-[acyl-carrier protein]. (3R)-3-Hydroxyhexanoyl-[acyl-carrier protein] + NADP+ <=> 3-Oxohexanoyl-[acp] + NADPH + H+ (R04953, EC 1.1.1.100). Catalysed by 3-oxoacyl-[acyl-carrier protein] reductase: NBH00_04630, NBH00_05605, NBH00_08305, NBH00_08310, NBH00_08335, NBH00_08355, NBH00_13385, NBH00_14695, fabG, NBH00_19950, NBH00_20690.
  Hexanoyl-[acp] + Malonyl-[acyl-carrier protein] => 3-Oxooctanoyl-[acp]. Hexanoyl-[acp] + Malonyl-[acyl-carrier protein] <=> 3-Oxooctanoyl-[acp] + CO2 + Acyl-carrier protein (R04957, EC 2.3.1.179). Catalysed by 3-oxoacyl-[acyl-carrier-protein] synthase II: NBH00_19550.
  3-Oxooctanoyl-[acp] => (3R)-3-Hydroxyoctanoyl-[acyl-carrier protein]. (3R)-3-Hydroxyoctanoyl-[acyl-carrier protein] + NADP+ <=> 3-Oxooctanoyl-[acp] + NADPH + H+ (R04536, EC 1.1.1.100). Catalysed by 3-oxoacyl-[acyl-carrier protein] reductase: NBH00_04630, NBH00_05605, NBH00_08305, NBH00_08310, NBH00_08335, NBH00_08355, NBH00_13385, NBH00_14695, fabG, NBH00_19950, NBH00_20690.
  Octanoyl-[acp] + Malonyl-[acyl-carrier protein] => 3-Oxodecanoyl-[acp]. Octanoyl-[acp] + Malonyl-[acyl-carrier protein] <=> 3-Oxodecanoyl-[acp] + CO2 + Acyl-carrier protein (R04960, EC 2.3.1.179). Catalysed by 3-oxoacyl-[acyl-carrier-protein] synthase II: NBH00_19550.
  3-Oxodecanoyl-[acp] => (3R)-3-Hydroxydecanoyl-[acyl-carrier protein]. (3R)-3-Hydroxydecanoyl-[acyl-carrier protein] + NADP+ <=> 3-Oxodecanoyl-[acp] + NADPH (R04534, EC 1.1.1.100). Catalysed by 3-oxoacyl-[acyl-carrier protein] reductase: NBH00_04630, NBH00_05605, NBH00_08305, NBH00_08310, NBH00_08335, NBH00_08355, NBH00_13385, NBH00_14695, fabG, NBH00_19950, NBH00_20690.
  Decanoyl-[acp] + Malonyl-[acyl-carrier protein] => 3-Oxododecanoyl-[acp]. Decanoyl-[acp] + Malonyl-[acyl-carrier protein] <=> 3-Oxododecanoyl-[acp] + CO2 + Acyl-carrier protein (R04963, EC 2.3.1.179). Catalysed by 3-oxoacyl-[acyl-carrier-protein] synthase II: NBH00_19550.
  3-Oxododecanoyl-[acp] => (3R)-3-Hydroxydodecanoyl-[acyl-carrier protein]. (3R)-3-Hydroxydodecanoyl-[acyl-carrier protein] + NADP+ <=> 3-Oxododecanoyl-[acp] + NADPH + H+ (R04964, EC 1.1.1.100). Catalysed by 3-oxoacyl-[acyl-carrier protein] reductase: NBH00_04630, NBH00_05605, NBH00_08305, NBH00_08310, NBH00_08335, NBH00_08355, NBH00_13385, NBH00_14695, fabG, NBH00_19950, NBH00_20690.
  Dodecanoyl-[acyl-carrier protein] + Malonyl-[acyl-carrier protein] => 3-Oxotetradecanoyl-[acp]. Dodecanoyl-[acyl-carrier protein] + Malonyl-[acyl-carrier protein] <=> 3-Oxotetradecanoyl-[acp] + CO2 + Acyl-carrier protein (R04726, EC 2.3.1.179). Catalysed by 3-oxoacyl-[acyl-carrier-protein] synthase II: NBH00_19550.
  3-Oxotetradecanoyl-[acp] => (3R)-3-Hydroxytetradecanoyl-[acyl-carrier protein]. (3R)-3-Hydroxytetradecanoyl-[acyl-carrier protein] + NADP+ <=> 3-Oxotetradecanoyl-[acp] + NADPH + H+ (R04566, EC 1.1.1.100). Catalysed by 3-oxoacyl-[acyl-carrier protein] reductase: NBH00_04630, NBH00_05605, NBH00_08305, NBH00_08310, NBH00_08335, NBH00_08355, NBH00_13385, NBH00_14695, fabG, NBH00_19950, NBH00_20690.
  Tetradecanoyl-[acp] + Malonyl-[acyl-carrier protein] => 3-Oxohexadecanoyl-[acp]. Tetradecanoyl-[acp] + Malonyl-[acyl-carrier protein] <=> 3-Oxohexadecanoyl-[acp] + CO2 + Acyl-carrier protein (R04968, EC 2.3.1.179). Catalysed by 3-oxoacyl-[acyl-carrier-protein] synthase II: NBH00_19550.
  3-Oxohexadecanoyl-[acp] => (3R)-3-Hydroxypalmitoyl-[acyl-carrier protein]. (3R)-3-Hydroxypalmitoyl-[acyl-carrier protein] + NADP+ <=> 3-Oxohexadecanoyl-[acp] + NADPH + H+ (R04543, EC 1.1.1.100). Catalysed by 3-oxoacyl-[acyl-carrier protein] reductase: NBH00_04630, NBH00_05605, NBH00_08305, NBH00_08310, NBH00_08335, NBH00_08355, NBH00_13385, NBH00_14695, fabG, NBH00_19950, NBH00_20690.
  (6Z,9Z,12Z,15Z,18Z,21Z)-Tetracosahexaenoyl-CoA => (2E,6Z,9Z,12Z,15Z,18Z,21Z)-Tetracosaheptaenoyl-CoA. (6Z,9Z,12Z,15Z,18Z,21Z)-Tetracosahexaenoyl-CoA + Oxygen <=> (2E,6Z,9Z,12Z,15Z,18Z,21Z)-Tetracosaheptaenoyl-CoA + Hydrogen peroxide (R07934, EC 1.3.3.6). Catalysed by acyl-CoA oxidase: NBH00_09185.
  (6Z,9Z,12Z,15Z,18Z)-Tetracosapentaenoyl-CoA => (2E,6Z,9Z,12Z,15Z,18Z)-Tetracosahexaenoyl-CoA. (6Z,9Z,12Z,15Z,18Z)-Tetracosapentaenoyl-CoA + Oxygen <=> (2E,6Z,9Z,12Z,15Z,18Z)-Tetracosahexaenoyl-CoA + Hydrogen peroxide (R07950, EC 1.3.3.6). Catalysed by acyl-CoA oxidase: NBH00_09185.
  Hexadecanoic acid => Palmitoyl-CoA. ATP + Hexadecanoic acid + CoA <=> AMP + Palmitoyl-CoA + Diphosphate (R01280, EC 6.2.1.3). Catalysed by long-chain-fatty-acid---CoA ligase: NBH00_09365.
  Hexadecanoyl-[acp] => 3-Oxostearoyl-[acp]. Hexadecanoyl-[acp] + Malonyl-[acyl-carrier protein] <=> 3-Oxostearoyl-[acp] + Acyl-carrier protein + CO2 (R07762, EC 2.3.1.179). Catalysed by 3-oxoacyl-[acyl-carrier-protein] synthase II: NBH00_19550.
  3-Oxostearoyl-[acp] => (3R)-3-Hydroxyoctadecanoyl-[acyl-carrier protein]. 3-Oxostearoyl-[acp] + NADPH + H+ <=> (3R)-3-Hydroxyoctadecanoyl-[acyl-carrier protein] + NADP+ (R07763, EC 1.1.1.100). Catalysed by 3-oxoacyl-[acyl-carrier protein] reductase: NBH00_04630, NBH00_05605, NBH00_08305, NBH00_08310, NBH00_08335, NBH00_08355, NBH00_13385, NBH00_14695, fabG, NBH00_19950, NBH00_20690.
  Links Stearoyl-CoA and Oleoyl-CoA. Stearoyl-CoA + 2 Ferrocytochrome b5 + Oxygen + 2 H+ <=> Oleoyl-CoA + 2 Ferricytochrome b5 + 2 H2O (R02222, EC 1.14.19.1). Catalysed by stearoyl-CoA desaturase (Delta-9 desaturase): NBH00_02500, NBH00_09235, NBH00_19730, NBH00_20825.
  Links Stearoyl-CoA and Oleoyl-CoA. Stearoyl-CoA + NADPH + H+ + Oxygen <=> Oleoyl-CoA + NADP+ + 2 H2O (R12048, EC 1.14.19.-). Catalysed by NADPH-dependent stearoyl-CoA 9-desaturase: NBH00_03985, NBH00_14225, NBH00_22310, NBH00_22350; stearoyl-CoA 9-desaturase NADPH oxidoreductase: NBH00_03980, NBH00_14230, NBH00_22345.

The pathway described above: Fatty acid metabolism - Paraconexibacter antarcticus
KEGG pathway parn01212
Class: Pathway map

Modules complete in this genome
  beta-Oxidation, acyl-CoA synthesis (M00086)
  beta-Oxidation (M00087)
